# Fructose and mannose metabolism - Geobacter sp. M18
KEGG pathway geb00051
Organism: Geobacter sp. M18 (Prokaryotes > Bacteria > Thermodesulfobacteriota > Geobacter)
Projected from a reference pathway through KEGG orthologs, so not all of it need apply to this organism.
Class: Metabolism > Carbohydrate metabolism

GDP-Man biosynthesis, Fru-6P => GDP-Man (module M01000, complete in this genome)
(1) D-Fructose 6-phosphate <=> D-Mannose 6-phosphate. D-Mannose 6-phosphate <=> D-Fructose 6-phosphate (R00772, EC 5.3.1.8). Catalysed by mannose-6-phosphate isomerase: GM18_3422.
(2) D-Mannose 6-phosphate <=> D-Mannose 1-phosphate (R01818, EC 5.4.2.8). Catalysed by mannose-1-phosphate guanylyltransferase / phosphomannomutase: GM18_0697.
(3) D-Mannose 1-phosphate => GDP-mannose. GTP + D-Mannose 1-phosphate <=> Diphosphate + GDP-mannose (R00885, EC 2.7.7.13). Catalysed by mannose-1-phosphate guanylyltransferase: GM18_3421; mannose-1-phosphate guanylyltransferase / phosphomannomutase: GM18_0697.

GDP-L-Fuc biosynthesis, GDP-Man => GDP-L-Fuc (module M01016, complete in this genome)
(1) GDP-mannose => GDP-4-dehydro-6-deoxy-D-mannose. GDP-mannose <=> GDP-4-dehydro-6-deoxy-D-mannose + H2O (R00888, EC 4.2.1.47). Catalysed by GDPmannose 4,6-dehydratase: GM18_0754.
(2) GDP-4-dehydro-6-deoxy-D-mannose => GDP-L-fucose. GDP-L-fucose + NADP+ <=> GDP-4-dehydro-6-deoxy-D-mannose + NADPH + H+ (R05692, EC 1.1.1.271). Catalysed by GDP-L-fucose synthase: GM18_0755.

Further reactions
- D-Fructose => D-Fructose 6-phosphate. ATP + D-Fructose <=> ADP + D-Fructose 6-phosphate (R00760, EC 2.7.1.4). Catalysed by fructokinase: GM18_0448.
- D-Fructose 6-phosphate => D-Fructose 1,6-bisphosphate. ATP + D-Fructose 6-phosphate <=> ADP + D-Fructose 1,6-bisphosphate (R00756, EC 2.7.1.11). Catalysed by 6-phosphofructokinase 1: GM18_2306; ATP-dependent phosphofructokinase / diphosphate-dependent phosphofructokinase: GM18_2688, GM18_3001.
- D-Fructose 1,6-bisphosphate => D-Fructose 6-phosphate. D-Fructose 1,6-bisphosphate + H2O <=> D-Fructose 6-phosphate + Orthophosphate (R00762, EC 3.1.3.11). Catalysed by fructose-1,6-bisphosphatase I: GM18_1758.
- D-Fructose 6-phosphate <=> D-Fructose 1,6-bisphosphate. Diphosphate + D-Fructose 6-phosphate <=> Orthophosphate + D-Fructose 1,6-bisphosphate (R00764, EC 2.7.1.90). Catalysed by ATP-dependent phosphofructokinase / diphosphate-dependent phosphofructokinase: GM18_2688, GM18_3001.
- D-Fructose 1,6-bisphosphate <=> D-Glyceraldehyde 3-phosphate. D-Fructose 1,6-bisphosphate <=> Glycerone phosphate + D-Glyceraldehyde 3-phosphate (R01068, EC 4.1.2.13). Catalysed by fructose-bisphosphate aldolase, class II: GM18_3488.
- D-Glyceraldehyde 3-phosphate <=> Glycerone phosphate (R01015, EC 5.3.1.1). Catalysed by triosephosphate isomerase (TIM): GM18_1891.
- D-Fructose 1-phosphate <=> Glycerone phosphate + D-Glyceraldehyde (R02568, EC 4.1.2.13). Catalysed by fructose-bisphosphate aldolase, class II: GM18_3488.
- D-Mannose => D-Mannose 6-phosphate. Protein N(pi)-phospho-L-histidine + D-Mannose <=> Protein histidine + D-Mannose 6-phosphate (R02630, EC 2.7.1.191). Catalysed by mannose PTS system EIIA component: GM18_0763.
- D-Allose 6-phosphate <=> D-Allulose 6-phosphate (R09030, EC 5.3.1.6). Catalysed by ribose 5-phosphate isomerase B: GM18_3074.

Modules complete in this genome
- GDP-L-Fuc biosynthesis, GDP-Man => GDP-L-Fuc (M01016)
- GDP-Man biosynthesis, Fru-6P => GDP-Man (M01000)
